# Metabolic pathways - Pyrus x bretschneideri (Chinese white pear) (part 5 of 13)
KEGG pathway pxb01100
Organism: Pyrus x bretschneideri (Chinese white pear) (Eukaryotes > Plants > Eudicots > Rose family)
Projected from a reference pathway through KEGG orthologs, so not all of it need apply to this organism.

[Phytosterol biosynthesis, squalene 2,3-epoxide => campesterol/sitosterol (module M00917, partly present)]
Step 12: 4alpha-Carboxy-stigmasta-7,24(24(1))-dien-3beta-ol <=> Avenastenone. 4alpha-Carboxy-stigmasta-7,24(24(1))-dien-3beta-ol + NAD+ <=> Avenastenone + NADH + CO2 + H+ (R12376, EC 1.1.1.418). Catalysed by plant 3beta-hydroxysteroid-4alpha-carboxylate 3-dehydrogenase: 103933227, 103949660, 103953014.
Step 13: Avenastenone <=> Delta7-Avenasterol. Reaction R12401. No gene is listed for this step.
Step 14: Delta7-Avenasterol <=> 5-Dehydroavenasterol. Delta7-Avenasterol + 2 Ferrocytochrome b5 + Oxygen + 2 H+ <=> 5-Dehydroavenasterol + 2 Ferricytochrome b5 + 2 H2O (R07486, EC 1.14.19.20). Catalysed by Delta7-sterol 5-desaturase: 103936617, 103937470, 103948488.
Step 15: 5-Dehydroavenasterol <=> Isofucosterol (R07487, EC 1.3.1.21). Catalysed by 7-dehydrocholesterol reductase: 103937156, 103967673.
Step 16: Isofucosterol <=> beta-Sitosterol. Isofucosterol + NADPH + H+ <=> beta-Sitosterol + NADP+ (R07488, EC 1.3.1.-). Catalysed by Delta24-sterol reductase: 103943196.
Step 17: From the product of step 9: 24-Methylenelophenol <=> 3beta-Hydroxyergosta-7,24(24(1))-dien-4alpha-carboxylate. 24-Methylenelophenol + 6 Ferrocytochrome b5 + 3 Oxygen + 6 H+ <=> 3beta-Hydroxyergosta-7,24(24(1))-dien-4alpha-carboxylate + 6 Ferricytochrome b5 + 4 H2O (R12378, EC 1.14.18.11). Catalysed by plant 4alpha-monomethylsterol monooxygenase: 103954259, 103964715.
Step 18: 3beta-Hydroxyergosta-7,24(24(1))-dien-4alpha-carboxylate <=> Episterone. 3beta-Hydroxyergosta-7,24(24(1))-dien-4alpha-carboxylate + NAD+ <=> Episterone + NADH + CO2 + H+ (R12375, EC 1.1.1.418). Catalysed by plant 3beta-hydroxysteroid-4alpha-carboxylate 3-dehydrogenase: 103933227, 103949660, 103953014.
Step 19: Episterone <=> Episterol. Reaction R12400. No gene is listed for this step.
Step 20: Episterol <=> 5-Dehydroepisterol. Episterol + 2 Ferrocytochrome b5 + Oxygen + 2 H+ <=> 5-Dehydroepisterol + 2 Ferricytochrome b5 + 2 H2O (R07491, EC 1.14.19.20). Catalysed by Delta7-sterol 5-desaturase: 103936617, 103937470, 103948488.
Step 21: 5-Dehydroepisterol <=> 24-Methylenecholesterol (R07492, EC 1.3.1.21). Catalysed by 7-dehydrocholesterol reductase: 103937156, 103967673.
Step 22: 24-Methylenecholesterol <=> Campesterol. 24-Methylenecholesterol + NADPH + H+ <=> Campesterol + NADP+ (R07493, EC 1.3.1.-). Catalysed by Delta24-sterol reductase: 103943196.

[N-glycan precursor biosynthesis (module M00055, partly present)]
Step 1: Dolichyl phosphate <=> N-Acetyl-D-glucosaminyldiphosphodolichol. UDP-N-acetyl-alpha-D-glucosamine + Dolichyl phosphate <=> UMP + N-Acetyl-D-glucosaminyldiphosphodolichol (R05969, EC 2.7.8.15). Catalysed by UDP-N-acetylglucosamine--dolichyl-phosphate N-acetylglucosaminephosphotransferase: 103938671, 103941185.
Step 2: N-Acetyl-D-glucosaminyldiphosphodolichol <=> N,N'-Chitobiosyldiphosphodolichol. UDP-N-acetyl-D-glucosamine + N-Acetyl-D-glucosaminyldiphosphodolichol <=> UDP + N,N'-Chitobiosyldiphosphodolichol (R05970, EC 2.4.1.141). Catalysed by beta-1,4-N-acetylglucosaminyltransferase: 103928318; beta-1,4-N-acetylglucosaminyltransferase: 103938112, 103951251.
Step 3: N,N'-Chitobiosyldiphosphodolichol <=> (GlcNAc)2 (Man)1 (PP-Dol)1. GDP-D-mannose + N,N'-Chitobiosyldiphosphodolichol <=> GDP + G00003 (R05972, EC 2.4.1.142). Catalysed by beta-1,4-mannosyltransferase: 103936206, 103939607, 103945962.
Step 4: (GlcNAc)2 (Man)1 (PP-Dol)1 <=> (GlcNAc)2 (Man)2 (PP-Dol)1. GDP-D-mannose + G00003 <=> GDP + G00004 (R05973, EC 2.4.1.132). Catalysed by alpha-1,3/alpha-1,6-mannosyltransferase: 103934886.
Step 5: (GlcNAc)2 (Man)2 (PP-Dol)1 <=> (GlcNAc)2 (Man)3 (PP-Dol)1. GDP-D-mannose + G00004 <=> GDP + G00005 (R06238, EC 2.4.1.257). Catalysed by alpha-1,3/alpha-1,6-mannosyltransferase: 103934886.
Step 6: (GlcNAc)2 (Man)3 (PP-Dol)1 <=> (GlcNAc)2 (Man)4 (PP-Dol)1. G00005 + GDP-D-mannose <=> G10526 + GDP (R06127, EC 2.4.1.131). Catalysed by alpha-1,2-mannosyltransferase: 103936944, 103958626, 103967036.
Step 7: (GlcNAc)2 (Man)4 (PP-Dol)1 <=> (GlcNAc)2 (Man)5 (PP-Dol)1. G10526 + GDP-D-mannose <=> G00006 + GDP (R06128, EC 2.4.1.131). Catalysed by alpha-1,2-mannosyltransferase: 103936944, 103958626, 103967036.
Step 8: (GlcNAc)2 (Man)5 (PP-Dol)1 <=> (GlcNAc)2 (Man)6 (PP-Dol)1. Dolichyl phosphate D-mannose + G00006 <=> Dolichyl phosphate + G10595 (R06258, EC 2.4.1.258). Catalysed by alpha-1,3-mannosyltransferase: 103934136, 103934145.
Step 9: (GlcNAc)2 (Man)6 (PP-Dol)1 <=> (GlcNAc)2 (Man)7 (PP-Dol)1. Dolichyl phosphate D-mannose + G10595 <=> Dolichyl phosphate + G10596 (R06259, EC 2.4.1.259). Catalysed by alpha-1,2-mannosyltransferase: 103926890, 103932217, 103934268.
Step 10: (GlcNAc)2 (Man)7 (PP-Dol)1 <=> (GlcNAc)2 (Man)8 (PP-Dol)1. Dolichyl phosphate D-mannose + G10596 <=> Dolichyl phosphate + G10597 (R06260, EC 2.4.1.260). Catalysed by alpha-1,6-mannosyltransferase: 103964190.
Step 11: (GlcNAc)2 (Man)8 (PP-Dol)1 <=> (GlcNAc)2 (Man)9 (PP-Dol)1. Dolichyl phosphate D-mannose + G10597 <=> Dolichyl phosphate + G00007 (R06261, EC 2.4.1.261). Catalysed by alpha-1,2-mannosyltransferase: 103926890, 103932217, 103934268.
Step 12: From the substrate of step 1: Dolichyl phosphate <=> Dolichyl beta-D-glucosyl phosphate. UDP-glucose + Dolichyl phosphate <=> UDP + Dolichyl beta-D-glucosyl phosphate (R01005, EC 2.4.1.117). Catalysed by dolichyl-phosphate beta-glucosyltransferase: 103935392, 103948416.
Step 13: Dolichyl beta-D-glucosyl phosphate + (GlcNAc)2 (Man)9 (PP-Dol)1 <=> (Glc)1 (GlcNAc)2 (Man)9 (PP-Dol)1. Dolichyl D-glucosyl phosphate + G00007 <=> Dolichyl phosphate + G10598 (R06262, EC 2.4.1.267). Catalysed by alpha-1,3-glucosyltransferase: 103933347.
Step 14: (Glc)1 (GlcNAc)2 (Man)9 (PP-Dol)1 <=> (Glc)2 (GlcNAc)2 (Man)9 (PP-Dol)1. Dolichyl D-glucosyl phosphate + G10598 <=> Dolichyl phosphate + G10599 (R06263, EC 2.4.1.265). Catalysed by alpha-1,3-glucosyltransferase: 103960233.
Step 15: (Glc)2 (GlcNAc)2 (Man)9 (PP-Dol)1 <=> (Glc)3 (GlcNAc)2 (Man)9 (PP-Dol)1. Reaction R06264. No gene is listed for this step.

[Citrate cycle (TCA cycle, Krebs cycle) (module M00009, partly present)]
Step 1: Acetyl-CoA + Oxaloacetate <=> Citrate. Reaction R00351 (103931748, 103941528, 103945808, 103954922), as in step 1 of module M00010.
Step 2: Citrate <=> Isocitrate. Reaction R01325 (103929578, 103936700, 103944536, 103951452, 103953436), as in step 2 of module M00010. Then: Reaction R01900 (103929578, 103936700, 103944536, 103951452, 103953436), as in step 2 of module M00010. Alternatively: Reaction R01324 (103929578, 103936700, 103944536, 103951452, 103953436), as in step 2 of module M00010.
Step 3: Isocitrate <=> 2-Oxoglutarate. Reaction R01899 (103926949, 103953293, 103956814, 103959913, 103963975, 103965830), as in step 3 of module M00010. Then: Reaction R00268 (103926949, 103953293, 103956814, 103959913, 103963975, 103965830), as in step 3 of module M00010. Alternatively: Reaction R00267 (103926949, 103953293, 103956814, 103959913, 103963975, 103965830), as in step 3 of module M00010. Alternatively: Reaction R00709 (103929606, 103934973, 103936554, 103937711, 103942265, 103962419, 108867149), as in step 3 of module M00010.
Step 4: 2-Oxoglutarate + Enzyme N6-(lipoyl)lysine => [Dihydrolipoyllysine-residue succinyltransferase] S-succinyldihydrolipoyllysine. 2-Oxoglutarate + Thiamin diphosphate <=> 3-Carboxy-1-hydroxypropyl-ThPP + CO2 (R00621, EC 1.2.4.2). Catalysed by 2-oxoglutarate dehydrogenase E1 component: 103930021, 103939122, 103948385. Then: 3-Carboxy-1-hydroxypropyl-ThPP + Enzyme N6-(lipoyl)lysine <=> [Dihydrolipoyllysine-residue succinyltransferase] S-succinyldihydrolipoyllysine + Thiamin diphosphate (R03316, EC 1.2.4.2). Catalysed by 2-oxoglutarate dehydrogenase E1 component: 103930021, 103939122, 103948385. Alternatively: 2-Oxoglutarate + Enzyme N6-(lipoyl)lysine <=> [Dihydrolipoyllysine-residue succinyltransferase] S-succinyldihydrolipoyllysine + CO2 (R01700, EC 1.2.4.2). Catalysed by 2-oxoglutarate dehydrogenase E1 component: 103930021, 103939122, 103948385.
Step 5: [Dihydrolipoyllysine-residue succinyltransferase] S-succinyldihydrolipoyllysine => Succinyl-CoA + Enzyme N6-(dihydrolipoyl)lysine. Succinyl-CoA + Enzyme N6-(dihydrolipoyl)lysine <=> CoA + [Dihydrolipoyllysine-residue succinyltransferase] S-succinyldihydrolipoyllysine (R02570, EC 2.3.1.61). Catalysed by 2-oxoglutarate dehydrogenase E2 component (dihydrolipoamide succinyltransferase): 103938807, 103944548, 103951386.
Step 6: Enzyme N6-(dihydrolipoyl)lysine <=> Enzyme N6-(lipoyl)lysine. Reaction R07618 (103940492, 103959321, 103961256), as in step 4 of module M00036.
Step 7: Succinyl-CoA <=> Succinate. GTP + Succinate + CoA <=> GDP + Orthophosphate + Succinyl-CoA (R00432, EC 6.2.1.4). Catalysed by succinyl-CoA synthetase alpha subunit: 103946849; succinyl-CoA synthetase beta subunit: 103928759, 103958852. Alternatively: ITP + Succinate + CoA <=> IDP + Orthophosphate + Succinyl-CoA (R00727, EC 6.2.1.4). Catalysed by succinyl-CoA synthetase alpha subunit: 103946849; succinyl-CoA synthetase beta subunit: 103928759, 103958852.
Step 8: Succinate <=> Fumarate. Quinone + Succinate <=> Hydroquinone + Fumarate (R02164, EC 1.3.5.1). Catalysed by succinate dehydrogenase (ubiquinone) flavoprotein subunit: 103941522, 103960821; succinate dehydrogenase (ubiquinone) iron-sulfur subunit: 103932925, 103959687, 103960948; succinate dehydrogenase (ubiquinone) cytochrome b560 subunit: 103947548.
Step 9: Fumarate <=> (S)-Malate. (S)-Malate <=> Fumarate + H2O (R01082, EC 4.2.1.2). Catalysed by fumarate hydratase, class II: 103938333, 103967193.
Step 10: (S)-Malate <=> Oxaloacetate. Reaction R00342 (103927773, 103931821, 103932290, 103932637, 103953311, 103927940, 103931443, 103932398, 103958712, 103964654, 103967046, 103967049), as in step 6 of module M00012.

[Reductive pentose phosphate cycle (Calvin cycle) (module M00165, partly present)]
Step 1: CO2 + D-Ribulose 1,5-bisphosphate <=> 3-Phospho-D-glycerate. D-Ribulose 1,5-bisphosphate + CO2 + H2O <=> 2 3-Phospho-D-glycerate (R00024, EC 4.1.1.39). Catalysed by ribulose-bisphosphate carboxylase small chain: 103928816, 103934623, 103947596, 103948502, 103948503.
Step 2: 3-Phospho-D-glycerate <=> 3-Phospho-D-glyceroyl phosphate. Reaction R01512. No gene is listed for this step.
Step 3: 3-Phospho-D-glyceroyl phosphate <=> D-Glyceraldehyde 3-phosphate. D-Glyceraldehyde 3-phosphate + Orthophosphate + NAD+ <=> 3-Phospho-D-glyceroyl phosphate + NADH + H+ (R01061, EC 1.2.1.12). Catalysed by glyceraldehyde 3-phosphate dehydrogenase (phosphorylating): 103929122, 103941710, 103949900. Alternatively: D-Glyceraldehyde 3-phosphate + Orthophosphate + NADP+ <=> 3-Phospho-D-glyceroyl phosphate + NADPH + H+ (R01063, EC 1.2.1.13). Catalysed by glyceraldehyde-3-phosphate dehydrogenase (NADP+) (phosphorylating): 103936989, 103952908, 103961743, 103966613.
Step 4: D-Glyceraldehyde 3-phosphate <=> Glycerone phosphate (R01015, EC 5.3.1.1). Catalysed by triosephosphate isomerase (TIM): 103930334, 103930335, 103935459, 103938349, 103944912, 103948425, 103958482.
Step 5: D-Glyceraldehyde 3-phosphate + Glycerone phosphate <=> D-Fructose 1,6-bisphosphate. D-Fructose 1,6-bisphosphate <=> Glycerone phosphate + D-Glyceraldehyde 3-phosphate (R01068, EC 4.1.2.13). Catalysed by fructose-bisphosphate aldolase, class I: 103937074, 103944293, 103944294, 103947077, 103948139, 103955182, 103955183, 103956472, 103960023, 103966935.
Step 6: D-Fructose 1,6-bisphosphate <=> D-Fructose 6-phosphate. D-Fructose 1,6-bisphosphate + H2O <=> D-Fructose 6-phosphate + Orthophosphate (R00762, EC 3.1.3.11). Catalysed by fructose-1,6-bisphosphatase I: 103935582, 103945335, 103949429, 103956105, 103958011, 103959613, 103959618.
Step 7: D-Fructose 6-phosphate + D-Glyceraldehyde 3-phosphate <=> D-Erythrose 4-phosphate + D-Xylulose 5-phosphate. Reaction R01067. No gene is listed for this step.
Step 8: D-Erythrose 4-phosphate + Glycerone phosphate <=> Sedoheptulose 1,7-bisphosphate. Sedoheptulose 1,7-bisphosphate <=> Glycerone phosphate + D-Erythrose 4-phosphate (R01829, EC 4.1.2.13). Catalysed by fructose-bisphosphate aldolase, class I: 103937074, 103944293, 103944294, 103947077, 103948139, 103955182, 103955183, 103956472, 103960023, 103966935.
Step 9: From the product of step 7: D-Erythrose 4-phosphate + D-Fructose 6-phosphate <=> Sedoheptulose 7-phosphate + D-Glyceraldehyde 3-phosphate. Sedoheptulose 7-phosphate + D-Glyceraldehyde 3-phosphate <=> D-Erythrose 4-phosphate + D-Fructose 6-phosphate (R08575, EC 2.2.1.2). Catalysed by transaldolase: 103935816, 103935819, 103941842, 103944759, 103950394.
Step 10: From the product of step 8: Sedoheptulose 1,7-bisphosphate <=> Sedoheptulose 7-phosphate. Sedoheptulose 1,7-bisphosphate + H2O <=> Sedoheptulose 7-phosphate + Orthophosphate (R01845, EC 3.1.3.37). Catalysed by sedoheptulose-bisphosphatase: 103933754, 103936339, 103942540, 103952026.
Step 11: Sedoheptulose 7-phosphate + D-Glyceraldehyde 3-phosphate <=> D-Ribose 5-phosphate + D-Xylulose 5-phosphate. Reaction R01641. No gene is listed for this step.
Step 12: D-Ribose 5-phosphate <=> D-Ribulose 5-phosphate (R01056, EC 5.3.1.6). Catalysed by ribose 5-phosphate isomerase A: 103945096, 103947052, 103948384, 103954419.
Step 13: From the product of step 11: D-Xylulose 5-phosphate <=> D-Ribulose 5-phosphate. D-Ribulose 5-phosphate <=> D-Xylulose 5-phosphate (R01529, EC 5.1.3.1). Catalysed by ribulose-phosphate 3-epimerase: 103931218, 103931387, 103960899.
Step 14: D-Ribulose 5-phosphate <=> D-Ribulose 1,5-bisphosphate. ATP + D-Ribulose 5-phosphate <=> ADP + D-Ribulose 1,5-bisphosphate (R01523, EC 2.7.1.19). Catalysed by phosphoribulokinase: 103938769, 103962521.

[Photorespiration (module M00532, partly present)]
Step 1: D-Ribulose 1,5-bisphosphate <=> 2-Phosphoglycolate + 3-Phospho-D-glycerate. D-Ribulose 1,5-bisphosphate + Oxygen <=> 3-Phospho-D-glycerate + 2-Phosphoglycolate (R03140, EC 4.1.1.39). Catalysed by ribulose-bisphosphate carboxylase small chain: 103928816, 103934623, 103947596, 103948502, 103948503.
Step 2: 2-Phosphoglycolate <=> Glycolate. 2-Phosphoglycolate + H2O <=> Glycolate + Orthophosphate (R01334, EC 3.1.3.18). Catalysed by phosphoglycolate phosphatase: 103951833, 103963715.
Step 3: Glycolate + Oxygen <=> Glyoxylate + Hydrogen peroxide (R00475, EC 1.1.3.15). Catalysed by (S)-2-hydroxy-acid oxidase: 103929251, 103929260, 103929269, 103936200, 103939610, 103945960, 103951291, 103966866.
Step 4: Hydrogen peroxide => Oxygen. Reaction R00009. No gene is listed for this step.
Step 5: From the product of step 3: Glyoxylate + L-Glutamate <=> 2-Oxoglutarate + Glycine. Glycine + 2-Oxoglutarate <=> Glyoxylate + L-Glutamate (R00372, EC 2.6.1.4, 2.6.1.44). Catalysed by alanine-glyoxylate transaminase / (R)-3-amino-2-methylpropionate-pyruvate transaminase: 103928969, 103961176, 103962170; alanine-glyoxylate transaminase / serine-glyoxylate transaminase / serine-pyruvate transaminase: 103930865, 103934581; glutamate--glyoxylate aminotransferase: 103949832.
Alternative to step 5: Glyoxylate <=> Glycine. L-Alanine + Glyoxylate <=> Pyruvate + Glycine (R00369, EC 2.6.1.44). Catalysed by alanine-glyoxylate transaminase / (R)-3-amino-2-methylpropionate-pyruvate transaminase: 103928969, 103961176, 103962170; alanine-glyoxylate transaminase / serine-glyoxylate transaminase / serine-pyruvate transaminase: 103930865, 103934581; glutamate--glyoxylate aminotransferase: 103949832.
Step 6: Glycine <=> L-Serine. 5,10-Methylenetetrahydrofolate + Glycine + H2O <=> Tetrahydrofolate + L-Serine (R00945, EC 2.1.2.1). Catalysed by glycine hydroxymethyltransferase: 103930939, 103932900, 103934814, 103936129, 103937634, 103941449, 103951115, 103954691, 103959444, 103959893, 103960588, 103962557.
Step 7: L-Serine + Glyoxylate <=> Hydroxypyruvate + Glycine (R00588, EC 2.6.1.45). Catalysed by alanine-glyoxylate transaminase / serine-glyoxylate transaminase / serine-pyruvate transaminase: 103930865, 103934581.
Step 8: Hydroxypyruvate <=> D-Glycerate. D-Glycerate + NAD+ <=> Hydroxypyruvate + NADH + H+ (R01388, EC 1.1.1.29, 1.1.1.81). Catalysed by glycerate dehydrogenase: 103946631, 103965625; glyoxylate/hydroxypyruvate reductase: 103930425. Alternatively: D-Glycerate + NADP+ <=> Hydroxypyruvate + NADPH + H+ (R01392, EC 1.1.1.79, 1.1.1.81). Catalysed by glyoxylate/hydroxypyruvate reductase: 103930425; glyoxylate/succinic semialdehyde reductase: 103944427.
Step 9: D-Glycerate <=> 3-Phospho-D-glycerate. ATP + D-Glycerate <=> ADP + 3-Phospho-D-glycerate (R01514, EC 2.7.1.31). Catalysed by D-glycerate 3-kinase: 103931293.
Step 10: From the product of step 7: Glycine <=> Ammonia. Reaction R01221 (103952059, 103940492, 103959321, 103961256, 103948196, 103949713, 103941124, 103945156, 103962468, 103965719, 103967442), as in step 4 of module M00621.

[Pentose phosphate pathway (Pentose phosphate cycle) (module M00004, partly present)]
Step 1: beta-D-Glucose 6-phosphate <=> D-Glucono-1,5-lactone 6-phosphate. Reaction R02736 (103935104, 103955874, 103959674, 103960936, 103961428), as in step 1 of module M00006. Alternatively: Reaction R10907 (103935104, 103955874, 103959674, 103960936, 103961428), as in step 1 of module M00006.
Step 2: D-Glucono-1,5-lactone 6-phosphate <=> 6-Phospho-D-gluconate. Reaction R02035 (103943378, 103943514, 103943515, 103947271, 103951607), as in step 2 of module M00006.
Step 3: 6-Phospho-D-gluconate <=> D-Ribulose 5-phosphate. Reaction R01528 (103927289, 103928882, 103962710, 103966813), as in step 3 of module M00006. Alternatively: Reaction R10221 (103927289, 103928882, 103962710, 103966813), as in step 3 of module M00006.
Step 4: D-Ribulose 5-phosphate <=> D-Xylulose 5-phosphate. Reaction R01529 (103931218, 103931387, 103960899), as in step 13 of module M00165.
Step 5: From the product of step 3: D-Ribulose 5-phosphate <=> D-Ribose 5-phosphate. Reaction R01056 (103945096, 103947052, 103948384, 103954419), as in step 12 of module M00165.
Step 6: D-Ribose 5-phosphate + D-Xylulose 5-phosphate <=> Sedoheptulose 7-phosphate + D-Glyceraldehyde 3-phosphate. Reaction R01641. No gene is listed for this step.
Step 7: Sedoheptulose 7-phosphate + D-Glyceraldehyde 3-phosphate <=> D-Erythrose 4-phosphate + D-Fructose 6-phosphate. Reaction R08575 (103935816, 103935819, 103941842, 103944759, 103950394), as in step 9 of module M00165.
Step 8: D-Erythrose 4-phosphate + D-Xylulose 5-phosphate <=> D-Fructose 6-phosphate + D-Glyceraldehyde 3-phosphate. Reaction R01067. No gene is listed for this step.
Step 9: D-Fructose 6-phosphate <=> alpha-D-Glucose 6-phosphate. alpha-D-Glucose 6-phosphate <=> D-Fructose 6-phosphate (R13199, EC 5.3.1.9). Catalysed by glucose-6-phosphate isomerase: 103934542, 103954379, 103955432, 103962764.
Step 10: alpha-D-Glucose 6-phosphate <=> beta-D-Glucose 6-phosphate (R02739, EC 5.1.3.15, 5.3.1.9). Catalysed by glucose-6-phosphate 1-epimerase: 103928876, 103932809, 103938716, 103941717, 103942583, 103943737, 103945403, 103949362, 103959720, 103960247, 103960842, 103960982, 103965878; glucose-6-phosphate isomerase: 103934542, 103954379, 103955432, 103962764.

[Glycolysis (Embden-Meyerhof pathway), glucose => pyruvate (module M00001, partly present)]
Step 1: alpha-D-Glucose <=> alpha-D-Glucose 6-phosphate. Reaction R01786 (103927847, 103929541, 103931050, 103935714, 103943909, 103945771, 103945774, 103955886, 103964178, 103964651), as in step 1 of module M00549.
Step 2: alpha-D-Glucose 6-phosphate <=> D-Fructose 6-phosphate. Reaction R13199 (103934542, 103954379, 103955432, 103962764), as in step 9 of module M00004.
Step 3: D-Fructose 6-phosphate <=> D-Fructose 1,6-bisphosphate. ATP + D-Fructose 6-phosphate <=> ADP + D-Fructose 1,6-bisphosphate (R00756, EC 2.7.1.11). Catalysed by 6-phosphofructokinase 1: 103930310, 103930313, 103930314, 103930315, 103933051, 103936378, 103938414, 103939870, 103952760, 103957062.
Step 4: D-Fructose 1,6-bisphosphate <=> Glycerone phosphate + D-Glyceraldehyde 3-phosphate. Reaction R01068 (103937074, 103944293, 103944294, 103947077, 103948139, 103955182, 103955183, 103956472, 103960023, 103966935), as in step 5 of module M00165.
Step 5: Glycerone phosphate <=> D-Glyceraldehyde 3-phosphate. Reaction R01015 (103930334, 103930335, 103935459, 103938349, 103944912, 103948425, 103958482), as in step 4 of module M00165.
Step 6: D-Glyceraldehyde 3-phosphate <=> 3-Phospho-D-glyceroyl phosphate. Reaction R01061 (103929122, 103941710, 103949900), as in step 3 of module M00165. Alternatively: Reaction R01063 (103936989, 103952908, 103961743, 103966613), as in step 3 of module M00165.
Step 7: 3-Phospho-D-glyceroyl phosphate <=> 3-Phospho-D-glycerate. Reaction R01512. No gene is listed for this step.
Step 8: 3-Phospho-D-glycerate <=> 2-Phospho-D-glycerate. 2-Phospho-D-glycerate <=> 3-Phospho-D-glycerate (R01518, EC 5.4.2.11, 5.4.2.12). Catalysed by 2,3-bisphosphoglycerate-dependent phosphoglycerate mutase: 103937271, 103956146, 103959041, 103962217, 103967015; 2,3-bisphosphoglycerate-independent phosphoglycerate mutase: 103930255, 103960166; 2,3-bisphosphoglycerate-dependent phosphoglycerate mutase: 103956503, 103956504, 103956512.
Step 9: 2-Phospho-D-glycerate <=> Phosphoenolpyruvate. 2-Phospho-D-glycerate <=> Phosphoenolpyruvate + H2O (R00658, EC 4.2.1.11). Catalysed by enolase 1/2/3: 103929825, 103930095, 103938270, 103944315, 103955166, 103963241, 103963431.
Step 10: Phosphoenolpyruvate <=> Pyruvate. ATP + Pyruvate <=> ADP + Phosphoenolpyruvate (R00200, EC 2.7.1.40). Catalysed by pyruvate kinase: 103927662, 103928070, 103929767, 103931449, 103942880, 103943246, 103943477, 103951719, 103951722, 103958185, 103962473, 103964356, 103964761, 103964894.

[Cholesterol biosynthesis, FPP => cholesterol (module M00101, partly present)]
Step 1: trans,trans-Farnesyl diphosphate <=> Presqualene diphosphate. 2 trans,trans-Farnesyl diphosphate <=> Diphosphate + Presqualene diphosphate (R00702, EC 2.5.1.21). Catalysed by farnesyl-diphosphate farnesyltransferase: 103965221, 103966922.
Step 2: Presqualene diphosphate <=> Squalene. Presqualene diphosphate + NADPH + H+ <=> Diphosphate + Squalene + NADP+ (R02872, EC 2.5.1.21). Catalysed by farnesyl-diphosphate farnesyltransferase: 103965221, 103966922.
Step 3: Squalene <=> (S)-2,3-Epoxysqualene. Squalene + Oxygen + [Reduced NADPH---hemoprotein reductase] <=> (S)-2,3-Epoxysqualene + [Oxidized NADPH---hemoprotein reductase] + H2O (R02874, EC 1.14.14.17). Catalysed by squalene monooxygenase: 103931412, 103931590, 103946237, 103946238, 103951565, 103952120, 103952121, 103952123, 103952682, 103967038, 103967039, 103967055, 103967056, 103967075.
Step 4: (S)-2,3-Epoxysqualene <=> Lanosterol. Reaction R03199. No gene is listed for this step.
Step 5: Lanosterol <=> 4,4-Dimethyl-5alpha-cholesta-8,14,24-trien-3beta-ol. Lanosterol + 3 [Reduced NADPH---hemoprotein reductase] + 3 Oxygen <=> 4,4-Dimethyl-5alpha-cholesta-8,14,24-trien-3beta-ol + Formate + 3 [Oxidized NADPH---hemoprotein reductase] + 4 H2O (R05640, EC 1.14.14.154). Catalysed by sterol 14alpha-demethylase: 103944757, 103950392.
Step 6: 4,4-Dimethyl-5alpha-cholesta-8,14,24-trien-3beta-ol <=> 14-Demethyllanosterol. 14-Demethyllanosterol + NADP+ <=> 4,4-Dimethyl-5alpha-cholesta-8,14,24-trien-3beta-ol + NADPH + H+ (R05639, EC 1.3.1.70). Catalysed by Delta14-sterol reductase: 103942763, 103944306, 103955169.
Step 7: 14-Demethyllanosterol <=> 4alpha-Methylzymosterol-4-carboxylate. Reaction R07509. No gene is listed for this step.
Step 8: 4alpha-Methylzymosterol-4-carboxylate <=> 3-Keto-4-methylzymosterol. Reaction R07494. No gene is listed for this step.
Step 9: 3-Keto-4-methylzymosterol <=> 4alpha-Methylzymosterol. Reaction R07495. No gene is listed for this step.
Step 10: 4alpha-Methylzymosterol <=> 4alpha-Carboxy-5alpha-cholesta-8,24-dien-3beta-ol. Reaction R12403. No gene is listed for this step.
Step 11: 4alpha-Carboxy-5alpha-cholesta-8,24-dien-3beta-ol <=> Zymosterone. Reaction R12404. No gene is listed for this step.
Step 12: Zymosterone <=> Zymosterol. Reaction R12405. No gene is listed for this step.
Step 13: Zymosterol <=> 5alpha-Cholest-8-en-3beta-ol. Zymosterol + NADPH + H+ <=> 5alpha-Cholest-8-en-3beta-ol + NADP+ (R07498, EC 1.3.1.72). Catalysed by Delta24-sterol reductase: 103943196.
Step 14: 5alpha-Cholest-8-en-3beta-ol <=> Lathosterol. Lathosterol <=> 5alpha-Cholest-8-en-3beta-ol (R03353, EC 5.3.3.5). Catalysed by cholestenol Delta-isomerase: 103944742, 103950376.
Step 15: Lathosterol <=> 7-Dehydrocholesterol. Lathosterol + 2 Ferrocytochrome b5 + Oxygen + 2 H+ <=> 7-Dehydrocholesterol + 2 Ferricytochrome b5 + 2 H2O (R07215, EC 1.14.19.20). Catalysed by Delta7-sterol 5-desaturase: 103936617, 103937470, 103948488.
Step 16: 7-Dehydrocholesterol <=> Cholesterol. Cholesterol + NAD+ <=> 7-Dehydrocholesterol + NADH + H+ (R01451, EC 1.3.1.21). Catalysed by 7-dehydrocholesterol reductase: 103937156, 103967673. Alternatively: Cholesterol + NADP+ <=> 7-Dehydrocholesterol + NADPH + H+ (R01456, EC 1.3.1.21). Catalysed by 7-dehydrocholesterol reductase: 103937156, 103967673.

[De novo purine biosynthesis, PRPP + glutamine => IMP (module M00048, partly present)]
Step 1: 5-Phospho-alpha-D-ribose 1-diphosphate + L-Glutamine <=> 5-Phosphoribosylamine. 5-Phosphoribosylamine + Diphosphate + L-Glutamate <=> L-Glutamine + 5-Phospho-alpha-D-ribose 1-diphosphate + H2O (R01072, EC 2.4.2.14). Catalysed by amidophosphoribosyltransferase: 103938779, 103940816, 103940821, 103966949, 103967979.
Step 2: 5-Phosphoribosylamine <=> 5'-Phosphoribosylglycinamide. ATP + 5-Phosphoribosylamine + Glycine <=> ADP + Orthophosphate + 5'-Phosphoribosylglycinamide (R04144, EC 6.3.4.13). Catalysed by phosphoribosylamine---glycine ligase: 103945003, 103946370.
Step 3: 5'-Phosphoribosylglycinamide <=> 5'-Phosphoribosyl-N-formylglycinamide. 10-Formyltetrahydrofolate + 5'-Phosphoribosylglycinamide <=> Tetrahydrofolate + 5'-Phosphoribosyl-N-formylglycinamide (R04325, EC 2.1.2.2). Catalysed by phosphoribosylglycinamide formyltransferase: 103940587, 103948251, 103959287.
Step 4: 5'-Phosphoribosyl-N-formylglycinamide <=> 2-(Formamido)-N1-(5'-phosphoribosyl)acetamidine. ATP + 5'-Phosphoribosyl-N-formylglycinamide + L-Glutamine + H2O <=> ADP + Orthophosphate + 2-(Formamido)-N1-(5'-phosphoribosyl)acetamidine + L-Glutamate (R04463, EC 6.3.5.3). Catalysed by phosphoribosylformylglycinamidine synthase: 103960346, 103960350, 103960355, 103962592.
Step 5: 2-(Formamido)-N1-(5'-phosphoribosyl)acetamidine <=> Aminoimidazole ribotide. ATP + 2-(Formamido)-N1-(5'-phosphoribosyl)acetamidine <=> ADP + Orthophosphate + Aminoimidazole ribotide (R04208, EC 6.3.3.1). Catalysed by phosphoribosylformylglycinamidine cyclo-ligase: 103934539, 103948002, 103962788.
Step 6: Aminoimidazole ribotide <=> 5-Carboxyamino-1-(5-phospho-D-ribosyl)imidazole. Reaction R07404. No gene is listed for this step.
Step 7: 5-Carboxyamino-1-(5-phospho-D-ribosyl)imidazole <=> 1-(5-Phospho-D-ribosyl)-5-amino-4-imidazolecarboxylate. Reaction R07405. No gene is listed for this step.
Alternative to steps 6-7: Aminoimidazole ribotide <=> 1-(5-Phospho-D-ribosyl)-5-amino-4-imidazolecarboxylate. 1-(5-Phospho-D-ribosyl)-5-amino-4-imidazolecarboxylate <=> Aminoimidazole ribotide + CO2 (R04209, EC 4.1.1.21). Catalysed by phosphoribosylaminoimidazole carboxylase: 103954378, 103961338.
Step 8: 1-(5-Phospho-D-ribosyl)-5-amino-4-imidazolecarboxylate <=> 1-(5'-Phosphoribosyl)-5-amino-4-(N-succinocarboxamide)-imidazole. ATP + 1-(5-Phospho-D-ribosyl)-5-amino-4-imidazolecarboxylate + L-Aspartate <=> ADP + Orthophosphate + 1-(5'-Phosphoribosyl)-5-amino-4-(N-succinocarboxamide)-imidazole (R04591, EC 6.3.2.6). Catalysed by phosphoribosylaminoimidazole-succinocarboxamide synthase: 103962539.
Step 9: 1-(5'-Phosphoribosyl)-5-amino-4-(N-succinocarboxamide)-imidazole <=> 1-(5'-Phosphoribosyl)-5-amino-4-imidazolecarboxamide. Reaction R04559. No gene is listed for this step.
Step 10: 1-(5'-Phosphoribosyl)-5-amino-4-imidazolecarboxamide <=> 1-(5'-Phosphoribosyl)-5-formamido-4-imidazolecarboxamide. 10-Formyltetrahydrofolate + 1-(5'-Phosphoribosyl)-5-amino-4-imidazolecarboxamide <=> Tetrahydrofolate + 1-(5'-Phosphoribosyl)-5-formamido-4-imidazolecarboxamide (R04560, EC 2.1.2.3). Catalysed by phosphoribosylaminoimidazolecarboxamide formyltransferase / IMP cyclohydrolase: 103941690, 103961694.
Step 11: 1-(5'-Phosphoribosyl)-5-formamido-4-imidazolecarboxamide <=> IMP. IMP + H2O <=> 1-(5'-Phosphoribosyl)-5-formamido-4-imidazolecarboxamide (R01127, EC 3.5.4.10). Catalysed by phosphoribosylaminoimidazolecarboxamide formyltransferase / IMP cyclohydrolase: 103941690, 103961694.

[GPI-anchor biosynthesis, core oligosaccharide (module M00065, partly present)]
Step 1: 1-Phosphatidyl-D-myo-inositol <=> (GlcNAc)1 (Ino-P)1. UDP-N-acetyl-D-glucosamine + 1-Phosphatidyl-D-myo-inositol <=> UDP + G00143 (R05916, EC 2.4.1.198). Catalysed by phosphatidylinositol N-acetylglucosaminyltransferase subunit A: 103954052, 103964592; phosphatidylinositol N-acetylglucosaminyltransferase subunit H: 103950166, 103959172; phosphatidylinositol N-acetylglucosaminyltransferase subunit C: 103934993, 103956265, 103957895; phosphatidylinositol N-acetylglucosaminyltransferase subunit Q: 103938219, 103939282, 103941101; phosphatidylinositol N-acetylglucosaminyltransferase subunit P: 103929742, 103932040, 103965496; dolichol phosphate-mannose biosynthesis regulatory protein: 103962501, 103962502.
Step 2: (GlcNAc)1 (Ino-P)1 <=> (GlcN)1 (Ino-P)1. G00143 + H2O <=> G00144 + Acetate (R05917, EC 3.5.1.89). Catalysed by N-acetylglucosaminylphosphatidylinositol deacetylase: 103937420, 103937427.
Step 3: (GlcN)1 (Ino-P)1 <=> (GlcN)1 (Ino(acyl)-P)1. G00144 + Palmitoyl-CoA <=> G00145 + CoA (R05918, EC 2.3.-.-). Catalysed by glucosaminylphosphatidylinositol acyltransferase: 103960455.
Step 4: (GlcN)1 (Ino(acyl)-P)1 <=> (GlcN)1 (Ino(acyl)-P)1 (Man)1. Dolichyl phosphate D-mannose + G00145 <=> Dolichyl phosphate + G00146 (R05919, EC 2.4.1.-). Catalysed by GPI mannosyltransferase 1 subunit M: 103937142, 103939507; GPI mannosyltransferase 1 subunit X: 103960436.
Step 5: (GlcN)1 (Ino(acyl)-P)1 (Man)1 <=> (GlcN)1 (Ino(acyl)-P)1 (Man)2. G00146 + Dolichyl phosphate D-mannose <=> G13128 + Dolichyl phosphate (R12350, EC 2.4.1.-). Catalysed by GPI mannosyltransferase 2: 103954029, 103964245.
Step 6: (GlcN)1 (Ino(acyl)-P)1 (Man)2 <=> (GlcN)1 (Ino(acyl)-P)1 (Man)2 (EtN)1 (P)1. G13128 + Phosphatidylethanolamine <=> G00148 + 1,2-Diacyl-sn-glycerol (R12351, EC 2.7.-.-). Catalysed by GPI ethanolamine phosphate transferase 1: 103928446, 103939638.
Step 7: (GlcN)1 (Ino(acyl)-P)1 (Man)2 (EtN)1 (P)1 <=> (GlcN)1 (Ino(acyl)-P)1 (Man)3 (EtN)1 (P)1. Dolichyl phosphate D-mannose + G00148 <=> Dolichyl phosphate + G00149 (R05922, EC 2.4.1.-). Catalysed by GPI mannosyltransferase 3: 103935725, 103946241, 103946242.
